One subsystem of Path2Models BMID000000141415, a genome-scale metabolic model of Vibrio harveyi (strain ATCC BAA-1116 / BB120): 3 reactions and 8 genes.
The model assigns no subsystems; reactions are grouped by the KEGG pathway of their KEGG reaction, so a group may be only a fragment of its pathway. Arrows are two-way because the pipeline did not curate directions.

- chorismate(2-) <=> isochorismate(2-) in the intracellular. chorismate hydroxymutase (EC 5.4.4.2, 5.4.99.6), encoded by VIBHAR_01398 or VIBHAR_01428 or MetaCyc_GJCH_1418_MONOMER.
- H2O + isochorismate(2-) <=> 2,3-dihydroxy-2,3-dihydrobenzoate + pyruvate in the intracellular. Isochorismate pyruvate-hydrolase (EC 3.3.2.1), encoded by VIBHAR_01400 or VIBHAR_02097 or MetaCyc_GJCH_3759_MONOMER.
- H(+) + NADH(2-) + 2,3-dihydroxybenzoate <=> 2,3-dihydroxy-2,3-dihydrobenzoate + NAD(+) in the intracellular. 2,3-dihydro-2,3-dihydroxybenzoate:NAD+ oxidoreductase (EC 1.3.1.28), encoded by VIBHAR_01396 or MetaCyc_GJCH_1386_MONOMER.

Genes: VIBHAR_01398, VIBHAR_01428, MetaCyc_GJCH_1418_MONOMER, VIBHAR_01396, MetaCyc_GJCH_1386_MONOMER, VIBHAR_01400, VIBHAR_02097, MetaCyc_GJCH_3759_MONOMER

Subsystem: Biosynthesis of siderophore group nonribosomal peptides